One subsystem of Gut microbiome atlas model msp_0324, a genome-scale metabolic model of Alistipes sp. cv1 (metagenomic species pangenome msp_0324): 14 reactions.
The model file names no subsystems; reactions are grouped by the subsystem or pathway that their identifiers have in BiGG, VMH, KEGG or MetaCyc, so a group may be only a fragment of its pathway.

1. 2-Dehydro-3-deoxy-D-octonate-8-phosphate, EC 2.5.1.55, 4.1.2.16
   H2O + Phosphoenolpyruvate + D-Arabinose5-phosphate -> Phosphate + H+ + 3-Deoxy-D-manno-octulosonate8-phosphate  (cytosol)

2. 3-Deoxy-D-manno-octulosonate-8-phosphate 8-phosphohydrolase, EC 3.1.3.45
   H2O + 3-Deoxy-D-manno-octulosonate8-phosphate -> Phosphate + H+ + KDO  (cytosol)

3. CTP:3-deoxy-D-manno-octulosonate cytidylyltransferase, EC 2.7.7.38
   CTP + KDO -> PPi + CMP-KDO  (cytosol)

4. 3-deoxy-D-manno-octulosonic acid transferase, EC 2.-.-.-
   CMP-KDO + Lipid IV(A) <-> CMP + KDO-lipid IV(A)  (cytosol)

5. 3-deoxy-D-manno-octulosonic acid transferase, EC 2.-.-.-
   CMP-KDO + KDO-lipid IV(A) <-> CMP + kdo2-lipid iva  (cytosol)

6. Endotoxin Synthesis (lauroyl transferase), EC 2.3.1.-
   kdo2-lipid iva + Dodecanoyl-ACP -> Lauroyl-KDO2-lipid IV(A) + ACP  (cytosol)

7. sedoheptulose 7-phosphate isomerase, EC 5.-.-.-
   Sedoheptulose7-phosphate <-> D-Glycero-D-manno-heptose7-phosphate  (cytosol)

8. D-glycero-D-manno-heptose 1,7-bisphosphate phosphatase, EC 3.1.-.-
   H2O + D-Glycero-D-manno-heptose1-7-bisphosphate -> Phosphate + H+ + D-Glycero-D-manno-heptose1-phosphate  (cytosol)

9. (R)-3-Hydroxytetradecanoly-[acyl-carrier-protein]:UDP-N-acetyl-, EC 2.3.1.129
   UDP-N-acetylglucosamine + HMA -> UDP-3-O-(beta-hydroxymyristoyl)-N-acetylglucosamine + ACP  (cytosol)

10. UDP-3-O-acetylglucosamine deacetylase, EC 3.5.1.-
   H2O + UDP-3-O-(beta-hydroxymyristoyl)-N-acetylglucosamine -> Acetate + UDP-3-O-(beta-hydroxymyristoyl)-D-glucosamine  (cytosol)

11. UDP-3-O-(3-hydroxymyristoyl)glucosamine acyltransferase, EC 2.3.1.-
   UDP-3-O-(beta-hydroxymyristoyl)-D-glucosamine + HMA -> H+ + UDP-2,3-bis(3-hydroxytetradecanoyl)glucosamine + ACP  (cytosol)

12. UDP-2,3-bis(3-hydroxytetradecanoyl)glucosamine diphosphatase, EC 3.6.1.-
   H2O + UDP-2,3-bis(3-hydroxytetradecanoyl)glucosamine -> UMP + Lipid X  (cytosol)

13. UDP-2,3-bis(3-hydroxytetradecanoyl)-beta-D-glucosamine:2,3-bis-(3-, EC 2.4.1.182
   UDP-2,3-bis(3-hydroxytetradecanoyl)glucosamine + Lipid X <-> UDP + Lipid A disaccharide  (cytosol)

14. ATP:2,3,2',3'-tetrakis(3-hydroxytetradecanoyl)-D-glucosaminyl-beta-, EC 2.7.1.130
   ATP + Lipid A disaccharide -> ADP + Lipid IV(A)  (cytosol)

Subsystem: Lipopolysaccharide biosynthesis